Inorganic Ion Transport and Metabolism in Escherichia coli str. K-12 substr. MG1655
Subsystem of results_no_weight_file (opencobra/cobratoolbox), a genome-scale metabolic model of Escherichia coli str. K-12 substr. MG1655. It holds 97 reactions and 67 genes.

1. aerobactin reductase
   2 Aerobactin + FADH2 => 2 aerobactin minus Fe3 + FAD + 2 Fe2+ + 2 H+  (cytosol)

2. aerobactin secretion (to periplasm)
   aerobactin minus Fe3 [cytosol] + H+ [periplasm] => aerobactin minus Fe3 [periplasm] + H+ [cytosol]

3. iron (Fe+2) transport out via proton antiport (periplasm)
   Fe2+ [cytosol] + H+ [periplasm] => Fe2+ [periplasm] + H+ [cytosol]
   Genes: fieF [b3915]

4. iron (II) transport via ABC system (periplasm)
   ATP [cytosol] + Fe2+ [periplasm] + H2O [cytosol] => ADP [cytosol] + Fe2+ [cytosol] + H+ [cytosol] + Phosphate [cytosol]
   Genes: feoB [b3409]

5. iron (II) transport in via proton symport (periplasm)
   Fe2+ [periplasm] + H+ [periplasm] => Fe2+ [cytosol] + H+ [cytosol]
   Genes: mntH [b2392]

6. iron (+2) transport in via permease (no H+)
   Fe2+ [periplasm] => Fe2+ [cytosol]
   Genes: zupT [b3040]

7. ferroxidase, EC 1.16.3.1
   4 Fe2+ + 4 H+ + O2 => 4 Fe3+ + 2 H2O  (periplasm)
   Genes: cueO [b0123]

8. iron (III) transport via ABC system (periplasm to cytoplasm), EC 3.6.3.30
   ATP [cytosol] + Fe3+ [periplasm] + H2O [cytosol] => ADP [cytosol] + Fe3+ [cytosol] + H+ [cytosol] + Phosphate [cytosol]

9. aerobactin reductase
   2 Aerobactin + Reduced FMN => 2 aerobactin minus Fe3 + 2 Fe2+ + FMN + 2 H+  (cytosol)

10. aerobactin reductase
   2 Aerobactin + Reduced riboflavin => 2 aerobactin minus Fe3 + 2 Fe2+ + 2 H+ + Riboflavin  (cytosol)

11. aerobactin Fe-loading reaction (spontaneous)
   aerobactin minus Fe3 + Fe3+ => Aerobactin  (extracellular space)
   Genes: none (spontaneous)

12. calcium (Ca+2) transport out via proton antiport (periplasm)
   Calcium [cytosol] + H+ [periplasm] => Calcium [periplasm] + H+ [cytosol]
   Genes: chaA [b1216]

13. calcium / sodium antiporter (1:1)
   Calcium [cytosol] + Sodium [periplasm] <=> Calcium [periplasm] + Sodium [cytosol]
   Genes: yrbG [b3196]

14. chloride transport out via proton antiport (2:1) (periplasm)
   2 Chloride [periplasm] + H+ [cytosol] => 2 Chloride [cytosol] + H+ [periplasm]
   Genes: (clcB [b1592]) or (clcA [b0155])

15. coprogen(Fe(III)) reductase
   2 coprogen + FADH2 => 2 coprogen unloaded (no Fe(III)) + FAD + 2 Fe2+ + 2 H+  (cytosol)

16. coprogen unloaded secretion
   coprogen unloaded (no Fe(III)) [cytosol] + H+ [periplasm] => coprogen unloaded (no Fe(III)) [periplasm] + H+ [cytosol]

17. coprogen unloaded secretion (extracellular)
   coprogen unloaded (no Fe(III)) [periplasm] + H+ [periplasm] => coprogen unloaded (no Fe(III)) [extracellular space] + H+ [cytosol]

18. coprogen Fe-loading reaction (spontaneaous)
   coprogen unloaded (no Fe(III)) + Fe3+ => coprogen  (extracellular space)
   Genes: none (spontaneous)

19. coprogen(Fe(III)) reductase
   2 coprogen + Reduced FMN => 2 coprogen unloaded (no Fe(III)) + 2 Fe2+ + FMN + 2 H+  (cytosol)

20. coprogen(Fe(III)) reductase
   2 coprogen + Reduced riboflavin => 2 coprogen unloaded (no Fe(III)) + 2 Fe2+ + 2 H+ + Riboflavin  (cytosol)

21. Cuprous Oxidase (Cu+1), EC 1.16.3
   4 Cu+ + 4 H+ + O2 => 4 Cu2+ + 2 H2O  (periplasm)
   Genes: cueO [b0123]

22. copper transport in via permease (no H+)
   Cu2+ [periplasm] => Cu2+ [cytosol]
   Genes: zupT [b3040]

23. Copper (Cu+2) ABC transporter (periplasm), EC 3.6.3, 3.6.3.4
   ATP [cytosol] + Cu2+ [cytosol] + H2O [cytosol] => ADP [cytosol] + Cu2+ [periplasm] + H+ [cytosol] + Phosphate [cytosol]
   Genes: zntA [b3469]

24. Cyanide sulfurtransferase (periplasmic), EC 2.8.1.1
   Hydrogen cyanide + Thiosulfate => H+ + Sulfite + Thiocyanate  (periplasm)
   Genes: pspE [b1308]

25. FMNH2-dependent monooxygenase, EC 1.14.14.5
   Reduced FMN + Isethionic acid + O2 => FMN + Glycolaldehyde + H2O + H+ + Sulfite  (cytosol)
   Genes: ssuD [b0935]

26. FMNH2-dependent monooxygenase (methanesulfonate), EC 1.14.14.34, 1.14.14.5, 1.14.14.
   Reduced FMN + methanesulfonate + O2 => Formaldehyde + FMN + H2O + H+ + Sulfite  (cytosol)
   Genes: ssuD [b0935]

27. FMNH2-dependent monooxygenase (ethanesulfonate)
   ethanesulfonate + Reduced FMN + O2 => Acetaldehyde + FMN + H2O + H+ + Sulfite  (cytosol)
   Genes: ssuD [b0935]

28. FMNH2-dependent monooxygenase (butanesulfonate), EC 1.14.14.5
   butanesulfonate + Reduced FMN + O2 => Butanal + FMN + H2O + H+ + Sulfite  (cytosol)
   Genes: ssuD [b0935]

29. FMNH2-dependent monooxygenase (sulfoacetate)
   Reduced FMN + O2 + sulfoacetate => FMN + Glyoxylate + H2O + H+ + Sulfite  (cytosol)
   Genes: ssuD [b0935]

30. iron transport from ferric-dicitrate via ABC system (periplasm)
   ATP [cytosol] + Fe(III)dicitrate [periplasm] + H2O [cytosol] => ADP [cytosol] + 2 Citrate [cytosol] + Fe3+ [cytosol] + H+ [cytosol] + Phosphate [cytosol]
   Genes: (fecC [b4289]) and (fecD [b4288]) and (fecB [b4290]) and (fecE [b4287])

31. ferric 2,3-dihydroxybenzoylserine transport via ABC system (periplasm)
   ATP [cytosol] + ferric 2,3-dihydroxybenzoylserine [periplasm] + H2O [cytosol] => ADP [cytosol] + ferric 2,3-dihydroxybenzoylserine [cytosol] + H+ [cytosol] + Phosphate [cytosol]
   Genes: (fepD [b0590]) and (fepG [b0589]) and (fepC [b0588]) and (fepB [b0592])

32. release of Fe(III) from ferric 2,3-dihydroxybenzoylserine
   ferric 2,3-dihydroxybenzoylserine => 2,3-dihydroxybenzoylserine + Fe3+  (cytosol)

33. ferric-dicitrate transport via ABC system (periplasm)
   ATP [cytosol] + Fe(III)hydroxamate [periplasm] + H2O [cytosol] => ADP [cytosol] + Fe(III)hydroxamate [cytosol] + H+ [cytosol] + Phosphate [cytosol]
   Genes: (fhuB [b0153]) and (fhuD [b0152]) and (fhuC [b0151])

34. Fe(III)hydroxamate reductase
   FADH2 + 2 Fe(III)hydroxamate => FAD + 2 Fe2+ + 2 Fe(III)hydoxamate, unloaded + 2 H+  (cytosol)

35. Fe(III)hydroxamate unloaded secretion
   Fe(III)hydoxamate, unloaded [cytosol] + H+ [periplasm] => Fe(III)hydoxamate, unloaded [periplasm] + H+ [cytosol]

36. Fe(III)hydroxamate unloaded secretion (extracellular)
   Fe(III)hydoxamate, unloaded [periplasm] + H+ [periplasm] => Fe(III)hydoxamate, unloaded [extracellular space] + H+ [cytosol]

37. Fe(III) hydroxamate Fe-loading reaction (spontaneaous)
   Fe3+ + Fe(III)hydoxamate, unloaded => Fe(III)hydroxamate  (extracellular space)
   Genes: none (spontaneous)

38. Fe(III)hydroxamate reductase
   2 Fe(III)hydroxamate + Reduced FMN => 2 Fe2+ + 2 Fe(III)hydoxamate, unloaded + FMN + 2 H+  (cytosol)

39. Fe(III)hydroxamate reductase
   2 Fe(III)hydroxamate + Reduced riboflavin => 2 Fe2+ + 2 Fe(III)hydoxamate, unloaded + 2 H+ + Riboflavin  (cytosol)

40. ferrichrome transport via ABC system (periplasm), EC 3.6.3.34
   ATP [cytosol] + Ferrichrome [periplasm] + H2O [cytosol] => ADP [cytosol] + Ferrichrome [cytosol] + H+ [cytosol] + Phosphate [cytosol]
   Genes: (fhuD [b0152]) and (fhuB [b0153]) and (fhuC [b0151])

41. Ferrichrome reductase
   FADH2 + 2 Ferrichrome => FAD + 2 Fe2+ + 2 Ferrichrome minus Fe(III) + 2 H+  (cytosol)

42. ferrichrome (minus Fe) secretion (to periplasm)
   Ferrichrome minus Fe(III) [cytosol] + H+ [periplasm] => Ferrichrome minus Fe(III) [periplasm] + H+ [cytosol]

43. ferrichrome (minus Fe) secretion (to extracellular)
   Ferrichrome minus Fe(III) [periplasm] + H+ [periplasm] => Ferrichrome minus Fe(III) [extracellular space] + H+ [cytosol]

44. ferrichrome Fe(III)-loading reaction (spontaneous)
   Fe3+ + Ferrichrome minus Fe(III) => Ferrichrome  (extracellular space)
   Genes: none (spontaneous)

45. Ferrichrome reductase
   2 Ferrichrome + Reduced FMN => 2 Fe2+ + 2 Ferrichrome minus Fe(III) + FMN + 2 H+  (cytosol)

46. Ferrichrome reductase
   2 Ferrichrome + Reduced riboflavin => 2 Fe2+ + 2 Ferrichrome minus Fe(III) + 2 H+ + Riboflavin  (cytosol)

47. Fe-enterobactin transport via ABC system (periplasm), EC 3.6.3.34
   ATP [cytosol] + Fe-enterobactin [periplasm] + H2O [cytosol] => ADP [cytosol] + Fe-enterobactin [cytosol] + H+ [cytosol] + Phosphate [cytosol]
   Genes: (fepD [b0590]) and (fepG [b0589]) and (fepC [b0588]) and (fepB [b0592])

48. Enterochelin Esterase (Fe containing)
   Fe-enterobactin + 3 H2O => 3 2,3-dihydroxybenzoylserine + Fe3+ + 3 H+  (cytosol)
   Genes: fes [b0585]

49. Fe-enterobactin reduction (Fe(III)-unloading)
   FADH2 + 2 Fe-enterobactin => 2 Enterochelin + FAD + 2 Fe2+ + 2 H+  (cytosol)

50. Enterochelin Esterase, EC 3.1.1
   Enterochelin + 3 H2O => 3 2,3-dihydroxybenzoylserine + 3 H+  (cytosol)
   Genes: fes [b0585]

51. Fe-enterobactin reduction (Fe(III)-unloading)
   2 Fe-enterobactin + Reduced FMN => 2 Enterochelin + 2 Fe2+ + FMN + 2 H+  (cytosol)

52. Fe-enterobactin reduction (Fe(III)-unloading)
   2 Fe-enterobactin + Reduced riboflavin => 2 Enterochelin + 2 Fe2+ + 2 H+ + Riboflavin  (cytosol)

53. enterochelin transport (secretion periplasm)
   Enterochelin [periplasm] + H+ [periplasm] => Enterochelin [extracellular space] + H+ [cytosol]

54. enterobactin Fe(III) binding (spontaneous)
   Enterochelin + Fe3+ => Fe-enterobactin  (extracellular space)
   Genes: none (spontaneous)

55. ferroxamine transport via ABC system (periplasm)
   ATP [cytosol] + ferroxamine [periplasm] + H2O [cytosol] => ADP [cytosol] + ferroxamine [cytosol] + H+ [cytosol] + Phosphate [cytosol]
   Genes: (fhuB [b0153]) and (fhuD [b0152]) and (fhuC [b0151])

56. ferroxamine reductase
   FADH2 + 2 ferroxamine => FAD + 2 Fe2+ + 2 ferroxamine minus Fe(3) + 2 H+  (cytosol)

57. ferroxamine (minus Fe3) secretion (to periplasm)
   ferroxamine minus Fe(3) [cytosol] + H+ [periplasm] => ferroxamine minus Fe(3) [periplasm] + H+ [cytosol]

58. ferroxamine (minus Fe3) secretion (to extracellular)
   ferroxamine minus Fe(3) [periplasm] + H+ [periplasm] => ferroxamine minus Fe(3) [extracellular space] + H+ [cytosol]

59. ferroxamine Fe3-loading reaction (spontaneous)
   Fe3+ + ferroxamine minus Fe(3) => ferroxamine  (extracellular space)
   Genes: none (spontaneous)

60. ferroxamine reductase
   2 ferroxamine + Reduced FMN => 2 Fe2+ + 2 ferroxamine minus Fe(3) + FMN + 2 H+  (cytosol)

61. ferroxamine reductase
   2 ferroxamine + Reduced riboflavin => 2 Fe2+ + 2 ferroxamine minus Fe(3) + 2 H+ + Riboflavin  (cytosol)

62. Hydrogen sulfide oxidation
   Hydrogen sulfide + 2 O2 => 2 H+ + Sulfate  (cytosol)

63. magnesium (Mg+2) transport in/out via proton antiport (periplasm)
   2 H+ [cytosol] + magnesium [periplasm] <=> 2 H+ [periplasm] + magnesium [cytosol]

64. magnesium (+2) transport in via diffusion
   magnesium [periplasm] => magnesium [cytosol]
   Genes: corA [b3816]

65. Magnesium (Mg+2) ABC transporter (ubtake, periplasm), EC 3.6.3.2
   ATP [cytosol] + H2O [cytosol] + magnesium [periplasm] => ADP [cytosol] + H+ [cytosol] + magnesium [cytosol] + Phosphate [cytosol]
   Genes: mgtA [b4242]

66. molybdate transport via ABC system (periplasm), EC 3.6.3.29
   ATP [cytosol] + H2O [cytosol] + Molybdate [periplasm] => ADP [cytosol] + H+ [cytosol] + Molybdate [cytosol] + Phosphate [cytosol]
   Genes: (cysA [b2422]) and (cysP [b2425]) and (cysW [b2423]) and (cysU [b2424]) or (cysA [b2422]) and (cysW [b2423]) and (sbp [b3917]) and (cysU [b2424]) or (modB [b0764]) and (modA [b0763]) and (modC [b0765])

67. nitrious oxide transport (diffusion)
   Nitrous oxide [periplasm] <=> Nitrous oxide [cytosol]
   Genes: none (spontaneous)

68. sodium proton antiporter (H:NA is 1.5) (periplasm)
   3 H+ [periplasm] + 2 Sodium [cytosol] => 3 H+ [cytosol] + 2 Sodium [periplasm]
   Genes: nhaB [b1186]

69. sodium proton antiporter (H:NA is 2) (periplasm)
   2 H+ [periplasm] + Sodium [cytosol] => 2 H+ [cytosol] + Sodium [periplasm]
   Genes: nhaA [b0019]

70. sodium transport out via proton antiport (cytoplasm to periplasm)
   H+ [periplasm] + Sodium [cytosol] => H+ [cytosol] + Sodium [periplasm]
   Genes: (mdfA [b0842]) or (chaA [b1216])

71. ammonia reversible transport (periplasm)
   Ammonium [periplasm] <=> Ammonium [cytosol]
   Genes: (spontaneous) or (amtB [b0451])

72. NO transport (diffusion)
   Nitric oxide [periplasm] <=> Nitric oxide [cytosol]
   Genes: none (spontaneous)

73. o2 transport via diffusion (periplasm)
   O2 [periplasm] <=> O2 [cytosol]
   Genes: none (spontaneous)

74. phosphate reversible transport via symport (periplasm)
   H+ [periplasm] + Phosphate [periplasm] <=> H+ [cytosol] + Phosphate [cytosol]
   Genes: (pitB [b2987]) or (pitA [b3493])

75. phosphate transport via ABC system (uptake, periplasm), EC 3.6.3.27
   ATP [cytosol] + H2O [cytosol] + Phosphate [periplasm] => ADP [cytosol] + H+ [cytosol] + 2 Phosphate [cytosol]
   Genes: (pstB [b3725]) and (pstC [b3727]) and (pstA [b3726]) and (pstS [b3728])

76. sulfate transport via ABC system (periplasm), EC 3.6.3.25
   ATP [cytosol] + H2O [cytosol] + Sulfate [periplasm] => ADP [cytosol] + H+ [cytosol] + Phosphate [cytosol] + Sulfate [cytosol]
   Genes: (cysA [b2422]) and (cysW [b2423]) and (sbp [b3917]) and (cysU [b2424]) or (cysP [b2425]) and (cysA [b2422]) and (cysW [b2423]) and (cysU [b2424]) or (modB [b0764]) and (modA [b0763]) and (modC [b0765])

77. Cadmium (Cd+2) ABC transporter (periplasm), EC 3.6.3.3, 3.6.3.46
   ATP [cytosol] + Cadmium [cytosol] + H2O [cytosol] => ADP [cytosol] + Cadmium [periplasm] + H+ [cytosol] + Phosphate [cytosol]
   Genes: zntA [b3469]

78. cadmium (+2) transport in via permease (no H+)
   Cadmium [periplasm] => Cadmium [cytosol]
   Genes: zupT [b3040]

79. cadmium (Cd+2) transport out via proton antiport (periplasm)
   Cadmium [cytosol] + H+ [periplasm] => Cadmium [periplasm] + H+ [cytosol]
   Genes: (zitB [b0752]) or (fieF [b3915])

80. Cobalt (Co+2) ABC transporter (periplasm)
   ATP [cytosol] + Co2+ [cytosol] + H2O [cytosol] => ADP [cytosol] + Co2+ [periplasm] + H+ [cytosol] + Phosphate [cytosol]
   Genes: zntA [b3469]

81. cobalt transport in via permease (no H+)
   Co2+ [periplasm] => Co2+ [cytosol]
   Genes: (zupT [b3040]) or (corA [b3816])

82. cobalt (Co+2) transport out via proton antiport (periplasm)
   Co2+ [cytosol] + H+ [periplasm] => Co2+ [periplasm] + H+ [cytosol]
   Genes: (fieF [b3915]) or (zitB [b0752])

83. Potassium ABC transporter (periplasm), EC 3.6.3.10, 3.6.3.12
   ATP [cytosol] + H2O [cytosol] + potassium [periplasm] => ADP [cytosol] + H+ [cytosol] + potassium [cytosol] + Phosphate [cytosol]
   Genes: (kdpA [b0698]) and (kdpC [b0696]) and (kdpB [b0697])

84. potassium transport out via proton antiport (periplasm)
   H+ [periplasm] + potassium [cytosol] => H+ [cytosol] + potassium [periplasm]
   Genes: (kefC [b0047]) or (chaA [b1216]) or (kefB [b3350]) or (mdfA [b0842])

85. potassium transport in via proton symport (periplasm)
   H+ [periplasm] + potassium [periplasm] => H+ [cytosol] + potassium [cytosol]
   Genes: (sapD [b1291]) and (trkA [b3290]) and (trkH [b3849]) or (kch [b1250]) or (kup [b3747]) or (sapD [b1291]) and (trkA [b3290]) and (trkG [b1363])

86. manganese (Mn+2) transport out via proton antiport (periplasm)
   H+ [periplasm] + Mn2+ [cytosol] => H+ [cytosol] + Mn2+ [periplasm]
   Genes: (fieF [b3915]) or (zitB [b0752])

87. manganese transport in via permease (no H+)
   Mn2+ [periplasm] => Mn2+ [cytosol]
   Genes: zupT [b3040]

88. Nickle (Ni+2) ABC transporter (periplasm), EC 3.6.3.24
   ATP [cytosol] + H2O [cytosol] + nickel [cytosol] => ADP [cytosol] + H+ [cytosol] + nickel [periplasm] + Phosphate [cytosol]
   Genes: zntA [b3469]

89. nickel (+2) transport in via permease (no H+)
   nickel [periplasm] => nickel [cytosol]
   Genes: corA [b3816]

90. nickle (Ni+2) transport out via proton antiport (periplasm)
   H+ [periplasm] + nickel [cytosol] => H+ [cytosol] + nickel [periplasm]
   Genes: (fieF [b3915]) or (zitB [b0752])

91. nickel transport via ABC system (uptake, periplasm), EC 3.6.3.24
   ATP [cytosol] + H2O [cytosol] + nickel [periplasm] => ADP [cytosol] + H+ [cytosol] + nickel [cytosol] + Phosphate [cytosol]
   Genes: (mgtA [b4242]) or (nikD [b3479]) and (nikA [b3476]) and (nikC [b3478]) and (nikB [b3477]) and (nikE [b3480])

92. nitrite transport in via proton symport, reversible (periplasm)
   H+ [periplasm] + Nitrite [periplasm] <=> H+ [cytosol] + Nitrite [cytosol]
   Genes: (narK [b1223]) or (nirC [b3367])

93. nitrate transport in via nitrite antiport (periplasm)
   Nitrite [cytosol] + Nitrate [periplasm] => Nitrite [periplasm] + Nitrate [cytosol]
   Genes: (narK [b1223]) or (narU [b1469])

94. Zinc (Zn+2) ABC transporter, efflux (periplasm), EC 3.6.3.5
   ATP [cytosol] + H2O [cytosol] + Zinc [cytosol] => ADP [cytosol] + H+ [cytosol] + Phosphate [cytosol] + Zinc [periplasm]
   Genes: zntA [b3469]

95. zinc transport in via permease (no H+)
   Zinc [periplasm] => Zinc [cytosol]
   Genes: zupT [b3040]

96. zinc (Zn+2) transport out via proton antiport (periplasm)
   H+ [periplasm] + Zinc [cytosol] => H+ [cytosol] + Zinc [periplasm]
   Genes: (zitB [b0752]) or (fieF [b3915])

97. zinc (Zn+2) transport via ABC system (periplasm), EC 3.6.3.5
   ATP [cytosol] + H2O [cytosol] + Zinc [periplasm] => ADP [cytosol] + H+ [cytosol] + Phosphate [cytosol] + Zinc [cytosol]
   Genes: (znuA [b1857]) and (znuC [b1858]) and (znuB [b1859])